Chloroalkane and chloroalkene degradation in Lactobacillus sp. UMNPBX14
Subsystem of Lactobacillus sp. UMNPBX14 (Tjmoutinho/Lactobacillus), a genome-scale metabolic model of Lactobacillus sp. UMNPBX14. It holds 3 reactions and 4 genes.
The model file names no subsystems; reactions are grouped by the subsystem or pathway that their identifiers have in BiGG, VMH, KEGG or MetaCyc, so a group may be only a fragment of its pathway.

reaction | equation | compartment | EC | gene rule | PMID
trans-3-Chloro-2-propene-1-ol:NAD+ oxidoreductase | NAD + trans-3-Chloro-2-propene-1-ol ⇌ NADH + H+ + 3-Chloroallyl aldehyde | cytosol | 1.1.1.1 | 2042033_._3_._peg_._1309 or 2042033_._3_._peg_._1310 or 2042033_._3_._peg_._1549 | -
cis-3-Chloro-2-propene-1-ol:NAD+ oxidoreductase | NAD + cis-3-Chloro-2-propene-1-ol ⇌ NADH + H+ + cis-3-Chloroallyl aldehyde | cytosol | 1.1.1.1 | 2042033_._3_._peg_._1309 or 2042033_._3_._peg_._1310 or 2042033_._3_._peg_._1549 | -
dichloromethane chloride-lyase (adding H2O; chloride-hydrolysing; formaldehyde-forming) | H2O + Dichloromethane ⇌ Formaldehyde + 2 H+ + 2 Cl- | cytosol | 4.5.1.3 | 2042033_._3_._peg_._1057 | -